Glycine, serine and threonine metabolism in Treponema pallidum (strain Nichols)
Subsystem of Path2Models BMID000000140597, a genome-scale metabolic model of Treponema pallidum (strain Nichols). It holds 4 reactions and 2 genes.
The model assigns no subsystems; reactions are grouped by the KEGG pathway of their KEGG reaction, so a group may be only a fragment of its pathway. Arrows are two-way because the pipeline did not curate directions.

- 3-phospho-D-glycerate <=> 2-phospho-D-glycerate in the intracellular. 2-Phospho-D-glycerate 2,3-phosphomutase (EC 5.4.2.1, 5.4.2.4), encoded by TP0168. KEGG R01518.
- NH4(+) + dihydrolipoylprotein + (6R)-5,10-methylenetetrahydrofolate <=> (6S)-5,6,7,8-tetrahydrofolate + S(8)-aminomethyldihydrolipoylprotein in the intracellular. S-aminomethyldihydrolipoylprotein:(6S)-tetrahydrofolate aminomethyltransferase (ammonia-forming) (EC 2.1.2.10), encoded by TP0329. KEGG R04125.
- (6R)-5,10-methylenetetrahydrofolate + H2O + glycine <=> L-serine + (6S)-5,6,7,8-tetrahydrofolate in the intracellular. 5,10-Methylenetetrahydrofolate:glycine hydroxymethyltransferase (EC 2.1.2.1), encoded by TP0329. KEGG R00945.
- L-serine + glyoxylate <=> glycine + 3-hydroxypyruvate in the intracellular. L-Serine:glyoxylate aminotransferase (EC 2.6.1.45), encoded by TP0329. KEGG R00588.